allOutput (diCenzo-GC/S_meliloti_pSymA_swapping): Arginine and proline metabolism
Organism: an organism or community that the file does not name
31 reactions and 35 genes.
The model file names no subsystems; reactions are grouped by the subsystem or pathway that their identifiers have in BiGG, VMH, KEGG or MetaCyc, so a group may be only a fragment of its pathway.

reaction | equation | compartment | EC | gene rule | PMID
L-Arginine carboxy-lyase | H+ + L-Arginine → CO2 + Agmatine | cytosol | 4.1.1.19 | Annotated_BL225C.CDS.11341 or Annotated_BL225C.CDS.9837 | -
Agmatine amidinohydrolase | H2O + Agmatine → Putrescine + Urea | cytosol | 3.5.3.11 | Annotated_BL225C.CDS.9459 or Annotated_BL225C.CDS.8008 | -
glutamate putrescine ligase | Putrescine + ATP + L-Glutamate ⇌ H+ + Phosphate + ADP + gamma-L-Glutamylputrescine | cytosol | 6.3.1.11 | Annotated_BL225C.CDS.9466 | -
gamma-glutamylputrescine oxidoreductase | H2O + O2 + gamma-L-Glutamylputrescine ⇌ NH3 + H2O2 + gamma-glutamyl-gamma-butyraldehyde | cytosol | 1.4.3.-, 1.4.3.M3 | Annotated_BL225C.CDS.9465 | -
gamma-glutamyl-gamma-aminobutyraldehyde dehydrogenase | NAD + H2O + gamma-glutamyl-gamma-butyraldehyde ⇌ NADH + 2 H+ + gamma-Glutamyl-GABA | cytosol | 1.2.1.- | Annotated_BL225C.CDS.9463 | -
D-Proline:oxygen oxidoreductase (deaminating) | O2 + D-Proline ⇌ H2O2 + 1-Pyrroline-2-carboxylate | cytosol | 1.4.3.3 | Annotated_BL225C.CDS.13114 | -
L-proline:NADP+ 2-oxidoreductase | NADP + L-Proline ⇌ NADPH + H+ + 1-Pyrroline-2-carboxylate | cytosol | 1.5.1.1, 1.5.1.21 | Annotated_BL225C.CDS.13120 | -
L-Arginine amidinohydrolase | H2O + L-Arginine → Urea + Ornithine | cytosol | 3.5.3.1 | Annotated_BL225C.CDS.9964 or Annotated_BL225C.CDS.12134 | -
N2-Acetyl-L-ornithine amidohydrolase | H2O + N-Acetylornithine ⇌ Acetate + Ornithine | cytosol | 3.5.1.14, 3.5.1.16 | Annotated_BL225C.CDS.10615 | -
L-Ornithine carboxy-lyase | H+ + Ornithine → Putrescine + CO2 | cytosol | 4.1.1.17 | Annotated_BL225C.CDS.11340 or Annotated_BL225C.CDS.11341 or Annotated_BL225C.CDS.9837 | -
L-Ornithine ammonia-lyase(cyclizing) | Ornithine → H+ + NH3 + L-Proline | cytosol | 4.3.1.12 | Annotated_BL225C.CDS.13611 | -
L-Proline:NAD+ 5-oxidoreductase | NAD + L-Proline ⇌ NADH + H+ + 1-Pyrroline-5-carboxylate | cytosol | 1.5.1.2 | Annotated_BL225C.CDS.13370 or Annotated_BL225C.CDS.9299 | -
L-Proline:NADP+ 5-oxidoreductase | NADP + L-Proline ⇌ NADPH + H+ + 1-Pyrroline-5-carboxylate | cytosol | 1.5.1.2 | Annotated_BL225C.CDS.13370 or Annotated_BL225C.CDS.9299 | -
Proline dehydrogenase | FAD + L-Proline ⇌ FADH2 + 1-Pyrroline-5-carboxylate | cytosol | 1.5.99.8 | Annotated_BL225C.CDS.7249 | -
Carbamoyl-phosphate:L-ornithine carbamoyltransferase | Ornithine + Carbamoylphosphate → 2 H+ + Phosphate + Citrulline | cytosol | 2.1.3.3 | Annotated_BL225C.CDS.11349 or Annotated_BL225C.CDS.7286 | -
N2-Acetyl-L-ornithine:L-glutamate N-acetyltransferase | L-Glutamate + N-Acetylornithine ⇌ Ornithine + N-Acetyl-L-glutamate | cytosol | 2.3.1.35 | Annotated_BL225C.CDS.2642 | -
ATP:N-acetyl-L-glutamate 5-phosphotransferase | H+ + ATP + N-Acetyl-L-glutamate ⇌ ADP + n-acetylglutamyl-phosphate | cytosol | 2.7.2.8 | Annotated_BL225C.CDS.7219 | -
N-Acetyl-L-glutamate-5-semialdehyde:NADP+ 5-oxidoreductase | NADPH + n-acetylglutamyl-phosphate → NADP + Phosphate + 2-Acetamido-5-oxopentanoate | cytosol | 1.2.1.38 | Annotated_BL225C.CDS.8007 | -
N2-Acetyl-L-ornithine:2-oxoglutarate aminotransferase | 2-Oxoglutarate + N-Acetylornithine ⇌ L-Glutamate + 2-Acetamido-5-oxopentanoate | cytosol | 2.6.1.11 | Annotated_BL225C.CDS.7285 or Annotated_BL225C.CDS.9549 | -
ATP:L-glutamate 5-phosphotransferase | H+ + ATP + L-Glutamate ⇌ ADP + L-Glutamyl 5-phosphate | cytosol | 2.7.2.11 | Annotated_BL225C.CDS.10064 | -
L-Glutamate-5-semialdehyde:NADP+ 5-oxidoreductase (phosphorylationg) | NADPH + L-Glutamyl 5-phosphate → NADP + Phosphate + L-Glutamate5-semialdehyde | cytosol | 1.2.1.41 | Annotated_BL225C.CDS.10065 | -
L-Glutamate 5-semialdehyde:NAD+ oxidoreductase | NAD + H2O + L-Glutamate5-semialdehyde → NADH + 2 H+ + L-Glutamate | cytosol | 1.2.1.88, 1.5.1.12 | Annotated_BL225C.CDS.7249 | -
Acetyl-CoA:L-glutamate N-acetyltransferase | Acetyl-CoA + L-Glutamate → CoA + H+ + N-Acetyl-L-glutamate | cytosol | 2.3.1.1 | Annotated_BL225C.CDS.2642 | -
L-glutamate 5-semialdehyde dehydratase (spontaneous) | L-Glutamate5-semialdehyde → H2O + H+ + 1-Pyrroline-5-carboxylate | cytosol | - | unknown gene (can also be spontaneous) | -
L-Arginine iminohydrolase | H2O + L-Arginine → NH3 + Citrulline | cytosol | 3.5.3.6 | Annotated_BL225C.CDS.11348 or Annotated_BL225C.CDS.12108 | -
4-Aminobutyraldehyde:NAD+ oxidoreductase | NADP + H2O + 4-Aminobutanal → NADPH + 2 H+ + GABA | cytosol | 1.2.1.3 | (Annotated_BL225C.CDS.11514 or Annotated_BL225C.CDS.11056) or (Annotated_BL225C.CDS.4108 or Annotated_BL225C.CDS.4109) | -
4-aminobutanal:NAD+ 1-oxidoreductase | NAD + H2O + 4-Aminobutanal → NADH + 2 H+ + GABA | cytosol | 1.2.1.-, 1.2.1.19, 1.2.1.3 | (Annotated_BL225C.CDS.9224 or (Annotated_BL225C.CDS.11514 or Annotated_BL225C.CDS.11056)) or ((Annotated_BL225C.CDS.4108 or Annotated_BL225C.CDS.4109)) | -
trans-4-Hydroxy-L-proline:NAD+ oxidoreductase | FAD + trans-4-Hydroxy-L-proline ⇌ FADH2 + 3-Hydroxy-L-1-pyrroline-5-carboxylate | cytosol | 1.5.-.- | Annotated_BL225C.CDS.7249 | -
trans-4-Hydroxy-L-proline 2-epimerase | trans-4-Hydroxy-L-proline ⇌ cis-4-Hydroxy-D-proline | cytosol | 5.1.1.8 | Annotated_BL225C.CDS.13113 | -
cis-4-Hydroxy-D-proline:oxygen oxidoreductase (deaminating) | O2 + cis-4-Hydroxy-D-proline ⇌ H2O2 + 1-Pyrroline-4-hydroxy-2-carboxylate | cytosol | 1.4.3.3 | Annotated_BL225C.CDS.13114 | -
1-Pyrroline-4-hydroxy-2-carboxylate aminohydrolase (decyclizing) | H2O + H+ + 1-Pyrroline-4-hydroxy-2-carboxylate → NH3 + 2,5-Dioxopentanoate | cytosol | 3.5.4.22 | Annotated_BL225C.CDS.13122 | -